A KEGG organism pathway
Organism: Vigna unguiculata (cowpea) (Eukaryotes > Plants > Eudicots > Pea family) (part 6 of 14)
Genes are placed on KEGG's reference pathway by orthology. The organism may not use every step.

Reaction sequence 64:
4) 4-Amino-5-hydroxymethyl-2-methylpyrimidine diphosphate + 4-Methyl-5-(2-phosphooxyethyl)thiazole <=> Thiamin monophosphate. 4-Amino-5-hydroxymethyl-2-methylpyrimidine diphosphate + 4-Methyl-5-(2-phosphooxyethyl)thiazole <=> Diphosphate + Thiamin monophosphate (R03223, EC 2.5.1.3). Catalysed by hydroxymethylpyrimidine kinase / phosphomethylpyrimidine kinase / thiamine-phosphate diphosphorylase: TH1.

Reaction sequence 65:
1) Liquiritigenin <=> 2,7,4'-Trihydroxyisoflavanone. Liquiritigenin + Oxygen + [Reduced NADPH---hemoprotein reductase] <=> 2,7,4'-Trihydroxyisoflavanone + H2O + [Oxidized NADPH---hemoprotein reductase] (R07777, EC 1.14.14.87). Catalysed by 2-hydroxyisoflavanone synthase: 114175870, 114177618, 114177620, 114177979.
2) 2,7,4'-Trihydroxyisoflavanone <=> Daidzein. 2,7,4'-Trihydroxyisoflavanone <=> Daidzein + H2O (R07317, EC 4.2.1.105). Catalysed by 2-hydroxyisoflavanone dehydratase: 114166941, 114190838.
3) New starting compound: Naringenin <=> 2-Hydroxy-2,3-dihydrogenistein. Naringenin + Oxygen + [Reduced NADPH---hemoprotein reductase] <=> 2-Hydroxy-2,3-dihydrogenistein + H2O + [Oxidized NADPH---hemoprotein reductase] (R07778, EC 1.14.14.87). Catalysed by 2-hydroxyisoflavanone synthase: 114175870, 114177618, 114177620, 114177979.
4) 2-Hydroxy-2,3-dihydrogenistein <=> Genistein. 2-Hydroxy-2,3-dihydrogenistein <=> Genistein + H2O (R06793, EC 4.2.1.105). Catalysed by 2-hydroxyisoflavanone dehydratase: 114166941, 114190838.

Reaction sequence 66:
1) Lycopene <=> delta-Carotene (R06963, EC 5.5.1.18). Catalysed by lycopene epsilon-cyclase: LUT2 (114164722).
2) delta-Carotene <=> alpha-Carotene (R06962, EC 5.5.1.19). Catalysed by lycopene beta-cyclase: LYC (114191752).
3) alpha-Carotene <=> Zeinoxanthin. alpha-Carotene + 2 Reduced ferredoxin + H+ + Oxygen <=> Zeinoxanthin + 2 Oxidized ferredoxin + H2O (R07530, EC 1.14.15.24, 1.14.-.-). Catalysed by beta-carotene 3-hydroxylase: 114180998, 114189940; beta-ring hydroxylase: CYP97A3 (114183590).
4) Zeinoxanthin <=> Lutein. Zeinoxanthin + [Reduced NADPH---hemoprotein reductase] + Oxygen <=> Lutein + [Oxidized NADPH---hemoprotein reductase] + H2O (R07531, EC 1.14.14.158). Catalysed by carotenoid epsilon hydroxylase: LUT1 (114192824).

Reaction sequence 67:
1) Violaxanthin <=> Antheraxanthin. Violaxanthin + Ascorbate <=> Antheraxanthin + Dehydroascorbate + H2O (R07178, EC 1.23.5.1). Catalysed by violaxanthin de-epoxidase: NPQ1 (114186755).
2) Antheraxanthin <=> Zeaxanthin. Antheraxanthin + Ascorbate <=> Zeaxanthin + Dehydroascorbate + H2O (R07179, EC 1.23.5.1). Catalysed by violaxanthin de-epoxidase: NPQ1.
3) Zeaxanthin <=> Antheraxanthin. Zeaxanthin + 2 Reduced ferredoxin + 2 H+ + Oxygen <=> Antheraxanthin + 2 Oxidized ferredoxin + H2O (R06946, EC 1.14.15.21). Catalysed by zeaxanthin epoxidase: 114170043, 114173829, 114178865.
4) Antheraxanthin <=> Violaxanthin. Antheraxanthin + 2 Reduced ferredoxin + 2 H+ + Oxygen <=> Violaxanthin + 2 Oxidized ferredoxin + H2O (R06947, EC 1.14.15.21). Catalysed by zeaxanthin epoxidase: 114170043, 114173829, 114178865.

Reaction sequence 68:
1) Lycopene <=> gamma-Carotene (R05341, EC 5.5.1.19). Catalysed by lycopene beta-cyclase: LYC.
2) gamma-Carotene <=> beta-Carotene (R03824, EC 5.5.1.19). Catalysed by lycopene beta-cyclase: LYC.
3) beta-Carotene => beta-Cryptoxanthin. beta-Carotene + 2 Reduced ferredoxin + H+ + Oxygen <=> beta-Cryptoxanthin + 2 Oxidized ferredoxin + H2O (R07558, EC 1.14.15.24, 1.14.-.-). Catalysed by beta-carotene 3-hydroxylase: 114180998, 114189940; beta-ring hydroxylase: CYP97A3.
4) beta-Cryptoxanthin => Zeaxanthin. beta-Cryptoxanthin + 2 Reduced ferredoxin + H+ + Oxygen <=> Zeaxanthin + 2 Oxidized ferredoxin + H2O (R07559, EC 1.14.15.24, 1.14.-.-). Catalysed by beta-carotene 3-hydroxylase: 114180998, 114189940; beta-ring hydroxylase: CYP97A3.

Reaction sequence 69:
1) 3-Phospho-D-glycerate <=> 3-Phosphonooxypyruvate. 3-Phospho-D-glycerate + NAD+ <=> 3-Phosphonooxypyruvate + NADH + H+ (R01513, EC 1.1.1.95). Catalysed by D-3-phosphoglycerate dehydrogenase / 2-oxoglutarate reductase: 114191543, 114194083.
2) 3-Phosphonooxypyruvate <=> O-Phospho-L-serine. O-Phospho-L-serine + 2-Oxoglutarate <=> 3-Phosphonooxypyruvate + L-Glutamate (R04173, EC 2.6.1.52). Catalysed by phosphoserine aminotransferase: 114173808, 114175766, 114191398.
3) O-Phospho-L-serine <=> L-Serine. O-Phospho-L-serine + H2O <=> L-Serine + Orthophosphate (R00582, EC 3.1.3.3). Catalysed by phosphoserine phosphatase: PSP (114166822), 114167082, 114167083.

Reaction sequence 70:
1) L-Glutamate <=> 4-Aminobutanoate. L-Glutamate <=> 4-Aminobutanoate + CO2 (R00261, EC 4.1.1.15). Catalysed by glutamate decarboxylase: 114176337, 114176679, 114177373, 114179123, 114182353, 114182739, 114188225, 114193568.
2) 4-Aminobutanoate <=> Succinate semialdehyde. 4-Aminobutanoate + Pyruvate <=> Succinate semialdehyde + L-Alanine (R10178, EC 2.6.1.96). Catalysed by 4-aminobutyrate---pyruvate transaminase: POP2 (114170004).
3) Succinate semialdehyde <=> Succinate. Succinate semialdehyde + NAD+ + H2O <=> Succinate + NADH + H+ (R00713, EC 1.2.1.24). Catalysed by succinate-semialdehyde dehydrogenase, mitochondrial: ALDH5F1 (114175660).

Reaction sequence 71:
1) L-Methionine <=> S-Adenosyl-L-methionine. Reaction R00177 (114163714, 114175732, 114176042, 114177421, 114179098, 114179423, MAT3, 114192149, 114192426), as in step 1 of reaction sequence 18.
2) S-Adenosyl-L-methionine <=> 1-Aminocyclopropane-1-carboxylate. S-Adenosyl-L-methionine <=> 1-Aminocyclopropane-1-carboxylate + 5'-Methylthioadenosine (R00179, EC 4.4.1.14). Catalysed by 1-aminocyclopropane-1-carboxylate synthase: 114162708, ACS5 (114173267), 114179207, 114179415, 114179446; 1-aminocyclopropane-1-carboxylate synthase 1/2/6: 114167484, 114173246, ACS6 (114178008), 114184021.
3) 1-Aminocyclopropane-1-carboxylate <=> Ethylene. 1-Aminocyclopropane-1-carboxylate + Ascorbate + Oxygen <=> Ethylene + Cyanide ion + Dehydroascorbate + CO2 + 2 H2O (R07214, EC 1.14.17.4). Catalysed by aminocyclopropanecarboxylate oxidase: 114163926, 114176120, 114179148, 114179298, 114181211, 114187947, EFE (114193022), 114193537, 114195675.

Reaction sequence 72:
1) Dimethylallyl diphosphate + Isopentenyl diphosphate <=> Geranyl diphosphate. Dimethylallyl diphosphate + Isopentenyl diphosphate <=> Diphosphate + Geranyl diphosphate (R01658, EC 2.5.1.1). Catalysed by farnesyl diphosphate synthase: 114186764; geranylgeranyl diphosphate synthase, type II: 114173016, GGR (114178724), 114179227, 114193828; geranyl diphosphate synthase: GPS1 (114179375).
2) Geranyl diphosphate + Isopentenyl diphosphate <=> trans,trans-Farnesyl diphosphate. Geranyl diphosphate + Isopentenyl diphosphate <=> Diphosphate + trans,trans-Farnesyl diphosphate (R02003, EC 2.5.1.10). Catalysed by farnesyl diphosphate synthase: 114186764; geranylgeranyl diphosphate synthase, type II: 114173016, GGR, 114179227, 114193828.
3) trans,trans-Farnesyl diphosphate + Isopentenyl diphosphate <=> Geranylgeranyl diphosphate. trans,trans-Farnesyl diphosphate + Isopentenyl diphosphate <=> Diphosphate + Geranylgeranyl diphosphate (R02061, EC 2.5.1.29). Catalysed by geranylgeranyl diphosphate synthase, type II: 114173016, GGR, 114179227, 114193828.

Reaction sequence 73:
1) 1D-myo-Inositol 1,3,4-trisphosphate <=> 1D-myo-Inositol 1,3,4,6-tetrakisphosphate. ATP + 1D-myo-Inositol 1,3,4-trisphosphate <=> ADP + 1D-myo-Inositol 1,3,4,6-tetrakisphosphate (R03429, EC 2.7.1.159). Catalysed by inositol-1,3,4-trisphosphate 5/6-kinase / inositol-tetrakisphosphate 1-kinase: 114163097, 114174259, ITPK1 (114175756), 114178345, 114189841; inositol-1,3,4-trisphosphate 5/6-kinase: 114173993, 114181132.
2) 1D-myo-Inositol 1,3,4,6-tetrakisphosphate <=> 1D-myo-Inositol 1,3,4,5,6-pentakisphosphate. ATP + 1D-myo-Inositol 1,3,4,6-tetrakisphosphate <=> ADP + 1D-myo-Inositol 1,3,4,5,6-pentakisphosphate (R03478, EC 2.7.1.140). Catalysed by inositol-polyphosphate multikinase: 114162779, 114170048.
3) 1D-myo-Inositol 1,3,4,5,6-pentakisphosphate <=> Phytic acid. Phytic acid + ADP <=> 1D-myo-Inositol 1,3,4,5,6-pentakisphosphate + ATP (R05202, EC 2.7.1.158). Catalysed by inositol-pentakisphosphate 2-kinase: 114167670, 114192992.

Reaction sequence 74:
1) Naringenin <=> Dihydrokaempferol. Naringenin + 2-Oxoglutarate + Oxygen <=> Dihydrokaempferol + Succinate + CO2 (R02444, EC 1.14.11.9). Catalysed by naringenin 3-dioxygenase: F3H (114179503).
2) Dihydrokaempferol <=> cis-3,4-Leucopelargonidin. cis-3,4-Leucopelargonidin + NADP+ <=> Dihydrokaempferol + NADPH + H+ (R03123, EC 1.1.1.219). Catalysed by bifunctional dihydroflavonol 4-reductase/flavanone 4-reductase: 114191920, 114193233, 114193234, 114193708.
3) cis-3,4-Leucopelargonidin <=> Pelargonidin. cis-3,4-Leucopelargonidin + 2-Oxoglutarate + Oxygen <=> Pelargonidin + Succinate + CO2 + 2 H2O (R04276, EC 1.14.20.4). Catalysed by anthocyanidin synthase: LDOX (114173327).

Reaction sequence 75:
1) L-Glutamate <=> L-Glutamyl 5-phosphate. ATP + L-Glutamate <=> ADP + L-Glutamyl 5-phosphate (R00239, EC 2.7.2.11). Catalysed by delta-1-pyrroline-5-carboxylate synthetase: 114165791, 114173365, 114184094, 114194530.
2) L-Glutamyl 5-phosphate <=> L-Glutamate 5-semialdehyde. L-Glutamate 5-semialdehyde + Orthophosphate + NADP+ <=> L-Glutamyl 5-phosphate + NADPH + H+ (R03313, EC 1.2.1.41). Catalysed by delta-1-pyrroline-5-carboxylate synthetase: 114165791, 114173365, 114184094, 114194530.
3) L-Glutamate 5-semialdehyde <=> (S)-1-Pyrroline-5-carboxylate. L-Glutamate 5-semialdehyde <=> (S)-1-Pyrroline-5-carboxylate + H2O (R03314). Non-enzymatic.
4) (S)-1-Pyrroline-5-carboxylate <=> L-Proline. Reaction R01251 (P5CR), as in step 3 of reaction sequence 63.

Reaction sequence 76:
1) Triacylglycerol <=> 1,2-Diacyl-sn-glycerol. Triacylglycerol + H2O <=> 1,2-Diacyl-sn-glycerol + Fatty acid (R02250, EC 3.1.1.3). Catalysed by TAG lipase / steryl ester hydrolase / phospholipase A2 / LPA acyltransferase: 114183429, 114191510.
2) 1,2-Diacyl-sn-glycerol <=> 1-Acylglycerol. 1,2-Diacyl-sn-glycerol + H2O <=> 1-Acylglycerol + Fatty acid (R02687, EC 3.1.1.3). Catalysed by TAG lipase / steryl ester hydrolase / phospholipase A2 / LPA acyltransferase: 114183429, 114191510.
3) 1-Acylglycerol <=> Glycerol. 1-Acylglycerol + H2O <=> Glycerol + Fatty acid (R01351, EC 3.1.1.23). Catalysed by acylglycerol lipase: 114168509, 114176160, 114176908, 114182507, 114191300.

Reaction sequence 77:
1) Choline <=> Betaine aldehyde. Choline + Oxygen + 2 Reduced ferredoxin + 2 H+ <=> Betaine aldehyde + 2 H2O + 2 Oxidized ferredoxin (R07409, EC 1.14.15.7). Catalysed by choline monooxygenase: 114175893.
2) Betaine aldehyde <=> Betaine. Betaine aldehyde + NAD+ + H2O <=> Betaine + NADH + 2 H+ (R02565, EC 1.2.1.8). Catalysed by betaine-aldehyde dehydrogenase: 114164863, 114179073; aldehyde dehydrogenase family 7 member A1: ALDH7B4 (114163305). Alternatively: Betaine aldehyde + NADP+ + H2O <=> Betaine + NADPH + 2 H+ (R02566, EC 1.2.1.8). Catalysed by betaine-aldehyde dehydrogenase: 114164863, 114179073; aldehyde dehydrogenase family 7 member A1: ALDH7B4.

Reaction sequence 78:
1) Nitrate <=> Nitrite. Nitrite + NAD+ + H2O <=> Nitrate + NADH + H+ (R00794, EC 1.7.1.1, 1.7.1.2). Catalysed by nitrate reductase (NAD(P)H): 114164208, 114195673. Alternatively: Nitrite + NADP+ + H2O <=> Nitrate + NADPH + H+ (R00796, EC 1.7.1.2, 1.7.1.3). Catalysed by nitrate reductase (NAD(P)H): 114164208, 114195673.
2) Nitrite <=> Ammonia. Ammonia + 2 H2O + 6 Oxidized ferredoxin <=> Nitrite + 6 Reduced ferredoxin + 6 H+ (R00790, EC 1.7.7.1). Catalysed by ferredoxin-nitrite reductase: NIR1 (114179008).

Reaction sequence 79:
1) Pectin <=> Pectate. Pectin + n H2O <=> n Methanol + Pectate (R02362, EC 3.1.1.11). Catalysed by pectinesterase: 114162726, 114162780, 114163018, 114163613, 114164751, 114164858, 114165522, 114165974, 114166436, 114166671, 114167482, 114168766, 114168958, 114173401, 114173679, 114173798, 114174347, 114174350, 114174356, 114174727, 114176760, 114177577, 114177869, 114177870, 114177914, 114179081, 114179826, 114181365, 114181366, 114181482, 114181499, PME31 (114183851), 114185460, 114185662, 114186120, 114186841, 114188538, 114188941, 114190749, 114190790, 114190933, 114190957, 114191047, 114191445, 114191931, 114192063, 114192297, 114192404, 114192778, 114193039, 114193774, 114195469, 114195962.
2) Pectate <=> Digalacturonate. Pectate + H2O <=> Digalacturonate + Pectate (R02360, EC 3.2.1.15). Catalysed by polygalacturonase: 114165774, 114165848, 114166945, 114166947, 114166948, 114166949, 114166952, 114166955, 114166957, 114166960, 114167588, 114167626, 114169075, 114177466, QRT2 (114180896), 114181534, 114181713, 114184482, 114185746, 114186190, 114191298, 114192470.
3) Digalacturonate <=> D-Galacturonate. Digalacturonate + H2O <=> 2 D-Galacturonate (R07413, EC 3.2.1.67). Catalysed by galacturan 1,4-alpha-galacturonidase: 114164514, 114164693, 114164830, 114174296, 114179561, 114182669, 114192570, 114192572, 114192604, 114192608, 114192612, 114192616, 114192690, 114192695, 114193028.

Reaction sequence 80:
1) Ethanolamine <=> Ethanolamine phosphate. ATP + Ethanolamine <=> ADP + Ethanolamine phosphate (R01468, EC 2.7.1.82). Catalysed by ethanolamine kinase: EMB1187 (114164039); choline/ethanolamine kinase: 114170549, 114181973, 114192038, 114195033.
2) Ethanolamine phosphate <=> CDP-ethanolamine. CTP + Ethanolamine phosphate <=> Diphosphate + CDP-ethanolamine (R02038, EC 2.7.7.14). Catalysed by ethanolamine-phosphate cytidylyltransferase: 114178629, PECT1 (114185064).
3) CDP-ethanolamine <=> Phosphatidylethanolamine. CDP-ethanolamine + 1,2-Diacyl-sn-glycerol <=> CMP + Phosphatidylethanolamine (R02057, EC 2.7.8.1). Catalysed by ethanolaminephosphotransferase: 114168161, 114173450.

Reaction sequence 81:
1) Carbamoyl phosphate + L-Ornithine <=> L-Citrulline. Carbamoyl phosphate + L-Ornithine <=> Orthophosphate + L-Citrulline (R01398, EC 2.1.3.3). Catalysed by ornithine carbamoyltransferase: OTC (114195980).
2) L-Citrulline + L-Aspartate <=> N-(L-Arginino)succinate. ATP + L-Citrulline + L-Aspartate <=> AMP + Diphosphate + N-(L-Arginino)succinate (R01954, EC 6.3.4.5). Catalysed by argininosuccinate synthase: 114179385.
3) N-(L-Arginino)succinate <=> L-Arginine + Fumarate. N-(L-Arginino)succinate <=> Fumarate + L-Arginine (R01086, EC 4.3.2.1). Catalysed by argininosuccinate lyase: 114164300.

Reaction sequence 82:
1) UDP-glucose <=> UDP-glucuronate. UDP-glucose + H2O + 2 NAD+ <=> UDP-glucuronate + 2 NADH + 2 H+ (R00286, EC 1.1.1.22). Catalysed by UDPglucose 6-dehydrogenase: UGD1 (114173343), 114176894, 114177512, 114181889, 114183728.
2) UDP-glucuronate <=> UDP-D-xylose. UDP-glucuronate <=> UDP-D-xylose + CO2 (R01384, EC 4.1.1.35). Catalysed by UDP-glucuronate decarboxylase: 114168936, 114170068, 114179815, 114183270, 114191009, 114191491, UXS1 (114191612); UDP-apiose/xylose synthase: 114169542, 114169802, 114185448.
3) UDP-D-xylose <=> UDP-L-arabinose. UDP-L-arabinose <=> UDP-D-xylose (R01473, EC 5.1.3.5). Catalysed by UDP-arabinose 4-epimerase: 114176032, 114188196.

Reaction sequence 83:
1) D-Glucose 1-phosphate <=> UDP-glucose. Reaction R00289 (114164344, 114194649, USP, UGP3), as in step 1 of reaction sequence 50.
2) UDP-glucose <=> UDP-6-sulfoquinovose. UDP-glucose + Sulfite <=> UDP-6-sulfoquinovose + H2O (R05775, EC 3.13.1.1). Catalysed by UDP-sulfoquinovose synthase: SQD1 (114192617).
3) UDP-6-sulfoquinovose + 1,2-Diacyl-sn-glycerol <=> Sulfoquinovosyldiacylglycerol. UDP-6-sulfoquinovose + 1,2-Diacyl-sn-glycerol <=> Sulfoquinovosyldiacylglycerol + UDP (R06867). Catalysed by sulfoquinovosyltransferase: 114167025, 114183612.

Reaction sequence 84:
1) UDP-glucose <=> UDP-4-dehydro-6-deoxy-D-glucose. UDP-glucose <=> UDP-4-dehydro-6-deoxy-D-glucose + H2O (R00293, EC 4.2.1.76). Catalysed by UDP-glucose 4,6-dehydratase: 114183660, 114188271, 114193200.
2) UDP-4-dehydro-6-deoxy-D-glucose <=> UDP-4-keto-rhamnose (R08704, EC 1.1.1.-, 5.1.3.-). Catalysed by 3,5-epimerase/4-reductase: 114173149, 114179429.
3) UDP-4-keto-rhamnose <=> UDP-L-rhamnose. UDP-4-keto-rhamnose + NADPH + H+ <=> UDP-L-rhamnose + NADP+ (R08705, EC 1.1.1.-). Catalysed by 3,5-epimerase/4-reductase: 114173149, 114179429.

Reaction sequence 85:
1) myo-Inositol <=> D-Glucuronate. myo-Inositol + Oxygen <=> D-Glucuronate + H2O (R01184, EC 1.13.99.1). Catalysed by inositol oxygenase: 114165702, 114176763.
2) D-Glucuronate <=> D-Glucuronate 1-phosphate. ATP + D-Glucuronate <=> ADP + D-Glucuronate 1-phosphate (R01476, EC 2.7.1.43). Catalysed by glucuronokinase: 114180300.
3) D-Glucuronate 1-phosphate <=> UDP-glucuronate. UTP + D-Glucuronate 1-phosphate <=> Diphosphate + UDP-glucuronate (R01381, EC 2.7.7.64). Catalysed by UDP-sugar pyrophosphorylase: USP.

Reaction sequence 86:
1) Sulfate <=> Adenylyl sulfate. ATP + Sulfate <=> Diphosphate + Adenylyl sulfate (R00529, EC 2.7.7.4). Catalysed by 3'-phosphoadenosine 5'-phosphosulfate synthase: 114180381, APS1 (114190996).
2) Adenylyl sulfate <=> Sulfite. AMP + Sulfite + Glutathione disulfide <=> Adenylyl sulfate + 2 Glutathione (R05717, EC 1.8.4.9). Catalysed by adenylyl-sulfate reductase (glutathione): 114174957, 114187852.
3) Sulfite <=> Hydrogen sulfide. Hydrogen sulfide + 6 Oxidized ferredoxin + 3 H2O <=> Sulfite + 6 Reduced ferredoxin + 6 H+ (R00859, EC 1.8.7.1). Catalysed by sulfite reductase (ferredoxin): SIR (114169161).

Reaction sequence 87:
1) L-Serine <=> O-Acetyl-L-serine. L-Serine + Acetyl-CoA <=> O-Acetyl-L-serine + CoA (R00586, EC 2.3.1.30). Catalysed by serine O-acetyltransferase: SERAT1;1 (114167618), 114172263, 114175767, 114188732, 114193175.
2) O-Acetyl-L-serine + Hydrogen sulfide <=> L-Cysteine. O-Acetyl-L-serine + Hydrogen sulfide <=> L-Cysteine + Acetate (R00897, EC 2.5.1.47). Catalysed by cysteine synthase: 114174680, 114178071, 114186530, 114189768, 114189807, 114192733, 114194358; L-3-cyanoalanine synthase/ cysteine synthase: CYSC1 (114186237).

Reaction sequence 88:
1) L-Arginine <=> L-Ornithine. L-Arginine + H2O <=> L-Ornithine + Urea (R00551, EC 3.5.3.1). Catalysed by arginase: 114167493.
2) L-Ornithine <=> Putrescine. L-Ornithine <=> Putrescine + CO2 (R00670, EC 4.1.1.17). Catalysed by ornithine decarboxylase: 114196020.

Reaction sequence 89:
1) L-Glutamate <=> gamma-L-Glutamyl-L-cysteine. ATP + L-Glutamate + L-Cysteine <=> ADP + Orthophosphate + gamma-L-Glutamyl-L-cysteine (R00894, EC 6.3.2.2). Catalysed by glutamate---cysteine ligase: 114173153, 114178261.
2) gamma-L-Glutamyl-L-cysteine <=> Glutathione. ATP + gamma-L-Glutamyl-L-cysteine + Glycine <=> ADP + Orthophosphate + Glutathione (R00497, EC 6.3.2.3). Catalysed by glutathione synthase: 114186756, 114188952.

Reaction sequence 90:
1) Sphingosine <=> Sphingosine 1-phosphate. Sphingosine + ATP <=> Sphingosine 1-phosphate + ADP (R01926, EC 2.7.1.91). Catalysed by sphingosine kinase: 114178912, 114186773.
2) Sphingosine 1-phosphate <=> Ethanolamine phosphate. Sphingosine 1-phosphate <=> Ethanolamine phosphate + Hexadecenal (R06516, EC 4.1.2.27). Catalysed by sphinganine-1-phosphate aldolase: DPL1 (114184961).

Reaction sequence 91:
1) p-Coumaroyl-CoA <=> Isoliquiritigenin. p-Coumaroyl-CoA + 3 Malonyl-CoA + NADPH + H+ <=> Isoliquiritigenin + 4 CoA + 3 CO2 + NADP+ + H2O (R06568, EC 2.3.1.170). Catalysed by chalcone synthase: 114164804, 114168795, 114168796, 114169233, 114170449, 114173395, CHS, 114173397, 114173398, 114173399, 114173400, 114173536, 114175142, 114187056, 114187259, 114190241, 114195889; chalcone reductase: 114162156, 114163850, 114164472, 114185986, 114189600, 114193203, 114193329.
2) Isoliquiritigenin <=> Liquiritigenin (R06556, EC 5.5.1.6). Catalysed by chalcone isomerase: CHIL, 114189846, 114190515, 114192130.

Reaction sequence 92:
1) Homogentisate + all-trans-Nonaprenyl diphosphate <=> 2-Methyl-6-solanyl-1,4-benzoquinol. Homogentisate + all-trans-Nonaprenyl diphosphate <=> 2-Methyl-6-solanyl-1,4-benzoquinol + Diphosphate + CO2 (R08782, EC 2.5.1.117). Catalysed by homogentisate solanesyltransferase: 114189752.
2) 2-Methyl-6-solanyl-1,4-benzoquinol <=> Plastoquinol-9. S-Adenosyl-L-methionine + 2-Methyl-6-solanyl-1,4-benzoquinol <=> S-Adenosyl-L-homocysteine + Plastoquinol-9 (R10709, EC 2.1.1.295). Catalysed by MPBQ/MSBQ methyltransferase: 114190003, APG1.

Reaction sequence 93:
1) L-Arabinose <=> beta-L-Arabinose 1-phosphate. ATP + L-Arabinose <=> ADP + beta-L-Arabinose 1-phosphate (R01754, EC 2.7.1.46). Catalysed by L-arabinokinase: 114194636.
2) beta-L-Arabinose 1-phosphate <=> UDP-L-arabinose. UTP + beta-L-Arabinose 1-phosphate <=> Diphosphate + UDP-L-arabinose (R03077, EC 2.7.7.64). Catalysed by UDP-sugar pyrophosphorylase: USP.

Reaction sequence 94:
1) GDP-mannose <=> GDP-4-dehydro-6-deoxy-D-mannose. GDP-mannose <=> GDP-4-dehydro-6-deoxy-D-mannose + H2O (R00888, EC 4.2.1.47). Catalysed by GDPmannose 4,6-dehydratase: 114174149.
2) GDP-4-dehydro-6-deoxy-D-mannose <=> GDP-L-fucose. GDP-L-fucose + NADP+ <=> GDP-4-dehydro-6-deoxy-D-mannose + NADPH + H+ (R05692, EC 1.1.1.271). Catalysed by GDP-L-fucose synthase: 114185806.

Reaction sequence 95:
1) L-Fucose <=> L-Fucose 1-phosphate. ATP + L-Fucose <=> ADP + L-Fucose 1-phosphate (R03161, EC 2.7.1.52). Catalysed by fucokinase / fucose-1-phosphate guanylyltransferase: FKGP (114187899).
2) L-Fucose 1-phosphate <=> GDP-L-fucose. GTP + L-Fucose 1-phosphate <=> Diphosphate + GDP-L-fucose (R01951, EC 2.7.7.30). Catalysed by fucokinase / fucose-1-phosphate guanylyltransferase: FKGP.

Reaction sequence 96 (genes listed for only part of it):
1) trans,trans-Farnesyl diphosphate <=> Presqualene diphosphate. 2 trans,trans-Farnesyl diphosphate <=> Diphosphate + Presqualene diphosphate (R00702, EC 2.5.1.21). Catalysed by farnesyl-diphosphate farnesyltransferase: 114169582.
2) Presqualene diphosphate <=> Squalene. Presqualene diphosphate + NADPH + H+ <=> Diphosphate + Squalene + NADP+ (R02872, EC 2.5.1.21). Catalysed by farnesyl-diphosphate farnesyltransferase: 114169582.
3) Squalene <=> (S)-2,3-Epoxysqualene. Squalene + Oxygen + [Reduced NADPH---hemoprotein reductase] <=> (S)-2,3-Epoxysqualene + [Oxidized NADPH---hemoprotein reductase] + H2O (R02874, EC 1.14.14.17). Catalysed by squalene monooxygenase: 114164844, 114175615, 114188185, 114188948, 114194766.
4) (S)-2,3-Epoxysqualene <=> Lanosterol. Reaction R03199. No gene is listed for this step.
5) Lanosterol <=> 4,4-Dimethyl-5alpha-cholesta-8,14,24-trien-3beta-ol. Lanosterol + 3 [Reduced NADPH---hemoprotein reductase] + 3 Oxygen <=> 4,4-Dimethyl-5alpha-cholesta-8,14,24-trien-3beta-ol + Formate + 3 [Oxidized NADPH---hemoprotein reductase] + 4 H2O (R05640, EC 1.14.14.154). Catalysed by sterol 14alpha-demethylase: CYP51G1.
6) 4,4-Dimethyl-5alpha-cholesta-8,14,24-trien-3beta-ol <=> 14-Demethyllanosterol. 14-Demethyllanosterol + NADP+ <=> 4,4-Dimethyl-5alpha-cholesta-8,14,24-trien-3beta-ol + NADPH + H+ (R05639, EC 1.3.1.70). Catalysed by Delta14-sterol reductase: FK.
7) 14-Demethyllanosterol <=> 4alpha-Methylzymosterol-4-carboxylate. Reaction R07509. No gene is listed for this step.
8) 4alpha-Methylzymosterol-4-carboxylate <=> 3-Keto-4-methylzymosterol. Reaction R07494. No gene is listed for this step.
9) 3-Keto-4-methylzymosterol <=> 4alpha-Methylzymosterol. Reaction R07495. No gene is listed for this step.
10) 4alpha-Methylzymosterol <=> 4alpha-Carboxy-5alpha-cholesta-8,24-dien-3beta-ol. Reaction R12403. No gene is listed for this step.
11) 4alpha-Carboxy-5alpha-cholesta-8,24-dien-3beta-ol <=> Zymosterone. Reaction R12404. No gene is listed for this step.
12) Zymosterone <=> Zymosterol. Reaction R12405. No gene is listed for this step.
13) Zymosterol <=> 5alpha-Cholest-8-en-3beta-ol. Zymosterol + NADPH + H+ <=> 5alpha-Cholest-8-en-3beta-ol + NADP+ (R07498, EC 1.3.1.72). Catalysed by Delta24-sterol reductase: DWF1.
14) 5alpha-Cholest-8-en-3beta-ol <=> Lathosterol. Lathosterol <=> 5alpha-Cholest-8-en-3beta-ol (R03353, EC 5.3.3.5). Catalysed by cholestenol Delta-isomerase: HYD1.
15) Lathosterol <=> 7-Dehydrocholesterol. Lathosterol + 2 Ferrocytochrome b5 + Oxygen + 2 H+ <=> 7-Dehydrocholesterol + 2 Ferricytochrome b5 + 2 H2O (R07215, EC 1.14.19.20). Catalysed by Delta7-sterol 5-desaturase: 114181961.
16) 7-Dehydrocholesterol <=> Cholesterol. Cholesterol + NAD+ <=> 7-Dehydrocholesterol + NADH + H+ (R01451, EC 1.3.1.21). Catalysed by 7-dehydrocholesterol reductase: DWF5. Alternatively: Cholesterol + NADP+ <=> 7-Dehydrocholesterol + NADPH + H+ (R01456, EC 1.3.1.21). Catalysed by 7-dehydrocholesterol reductase: DWF5.

Reaction sequence 97 (genes listed for only part of it):
1) Malonyl-[acyl-carrier protein] <=> Malonyl-[acp] methyl ester. Reaction R09543. No gene is listed for this step.
2) Malonyl-[acp] methyl ester <=> 3-Ketoglutaryl-[acp] methyl ester. Malonyl-[acp] methyl ester + Malonyl-[acyl-carrier protein] <=> 3-Ketoglutaryl-[acp] methyl ester + CO2 + Acyl-carrier protein (R10115, EC 2.3.1.179). Catalysed by 3-oxoacyl-[acyl-carrier-protein] synthase II: 114176177, FAB1, KASI, 114191655.
3) 3-Ketoglutaryl-[acp] methyl ester <=> 3-Hydroxyglutaryl-[acp] methyl ester. 3-Ketoglutaryl-[acp] methyl ester + NADPH + H+ <=> 3-Hydroxyglutaryl-[acp] methyl ester + NADP+ (R10116, EC 1.1.1.100). Catalysed by 3-oxoacyl-[acyl-carrier protein] reductase: 114162829, 114179958, 114181982.
4) 3-Hydroxyglutaryl-[acp] methyl ester <=> Enoylglutaryl-[acp] methyl ester. 3-Hydroxyglutaryl-[acp] methyl ester <=> Enoylglutaryl-[acp] methyl ester + H2O (R10117, EC 4.2.1.59). Catalysed by 3-hydroxyacyl-[acyl-carrier-protein] dehydratase: 114176047, 114187662.
5) Enoylglutaryl-[acp] methyl ester <=> Glutaryl-[acp] methyl ester. Enoylglutaryl-[acp] methyl ester + NADPH + H+ <=> Glutaryl-[acp] methyl ester + NADP+ (R10118, EC 1.3.1.10). Catalysed by enoyl-[acyl-carrier protein] reductase I: MOD1.
6) Glutaryl-[acp] methyl ester <=> 3-Ketopimeloyl-[acp] methyl ester. Glutaryl-[acp] methyl ester + Malonyl-[acyl-carrier protein] <=> 3-Ketopimeloyl-[acp] methyl ester + CO2 + Acyl-carrier protein (R10119, EC 2.3.1.179). Catalysed by 3-oxoacyl-[acyl-carrier-protein] synthase II: 114176177, FAB1, KASI, 114191655.
7) 3-Ketopimeloyl-[acp] methyl ester <=> 3-Hydroxypimeloyl-[acp] methyl ester. 3-Ketopimeloyl-[acp] methyl ester + NADPH + H+ <=> 3-Hydroxypimeloyl-[acp] methyl ester + NADP+ (R10120, EC 1.1.1.100). Catalysed by 3-oxoacyl-[acyl-carrier protein] reductase: 114162829, 114179958, 114181982.
8) 3-Hydroxypimeloyl-[acp] methyl ester <=> Enoylpimeloyl-[acp] methyl ester. 3-Hydroxypimeloyl-[acp] methyl ester <=> Enoylpimeloyl-[acp] methyl ester + H2O (R10121, EC 4.2.1.59). Catalysed by 3-hydroxyacyl-[acyl-carrier-protein] dehydratase: 114176047, 114187662.
9) Enoylpimeloyl-[acp] methyl ester <=> Pimeloyl-[acyl-carrier protein] methyl ester. Enoylpimeloyl-[acp] methyl ester + NADPH + H+ <=> Pimeloyl-[acyl-carrier protein] methyl ester + NADP+ (R10122, EC 1.3.1.10). Catalysed by enoyl-[acyl-carrier protein] reductase I: MOD1.
10) Pimeloyl-[acyl-carrier protein] methyl ester <=> Pimeloyl-[acyl-carrier protein]. Reaction R09725. No gene is listed for this step.

Reaction sequence 98:
1) L-Glutamyl-tRNA(Glu) <=> (S)-4-Amino-5-oxopentanoate. Reaction R04109 (114163844, 114179664, 114193186), as in step 2 of reaction sequence 19.
2) (S)-4-Amino-5-oxopentanoate <=> 5-Aminolevulinate. Reaction R02272 (114163081), as in step 3 of reaction sequence 19.
3) 5-Aminolevulinate <=> Porphobilinogen. Reaction R00036 (114163353), as in step 4 of reaction sequence 19.
4) Porphobilinogen <=> Hydroxymethylbilane. Reaction R00084 (114168924, 114174697), as in step 5 of reaction sequence 19.
5) Hydroxymethylbilane <=> Uroporphyrinogen III. Reaction R03165 (HEMD), as in step 6 of reaction sequence 19.
6) Uroporphyrinogen III <=> Coproporphyrinogen III. Reaction R03197 (HEME2, HEME1), as in step 7 of reaction sequence 19.
7) Coproporphyrinogen III <=> Coproporphyrin III. Coproporphyrinogen III + 3 Oxygen <=> Coproporphyrin III + 3 Hydrogen peroxide (R04178, EC 1.3.3.15). Catalysed by protoporphyrinogen/coproporphyrinogen III oxidase: 114192442, HEMG2.

This pathway is Metabolic pathways - Vigna unguiculata (cowpea).
KEGG pathway vun01100
